One subsystem of Path2Models BMID000000140393, a genome-scale metabolic model of Francisella tularensis subsp. tularensis (strain SCHU S4 / Schu 4): 5 reactions and 4 genes.
The model assigns no subsystems; reactions are grouped by the KEGG pathway of their KEGG reaction, so a group may be only a fragment of its pathway. Arrows are two-way because the pipeline did not curate directions.

1. ATP:thiamine-diphosphate phosphotransferase, EC 2.7.4.15, 2.7.6.2
   Thiamin triphosphate + ADP ⇌ ATP + Thiamine diphosphate  (intracellular)
   Genes: FTT_1316c
   KEGG R00616

2. ATP:thiamine diphosphotransferase, EC 2.7.6.2
   H(+) + AMP + Thiamine diphosphate ⇌ ATP + Thiamine  (intracellular)
   Genes: FTT_1316c
   KEGG R00619

3. Thiamin-triphosphate phosphohydrolase, EC 3.6.1.28
   Thiamin triphosphate + H2O ⇌ H(+) + Thiamine diphosphate + phosphate  (intracellular)
   Genes: FTT_1316c
   KEGG R00618

4. L-cysteine:[ThiI] sulfurtransferase, EC 2.8.1.7
   L-cysteine zwitterion + [Enzyme]-cysteine ⇌ L-alanine zwitterion + [Enzyme]-S-sulfanylcysteine  (intracellular)
   Genes: FTT_0578 or FTT_1226c
   KEGG R07460

5. 1-Deoxy-D-xylulose-5-phosphate pyruvate-lyase (carboxylating), EC 2.2.1.7
   H(+) + pyruvate + D-glyceraldehyde 3-phosphate ⇌ CO(2) + 1-deoxy-D-xylulose 5-phosphate(2-)  (intracellular)
   Genes: FTT_1018c
   KEGG R05636

Subsystem: Thiamine metabolism